PEP-dependent transporter in an organism or community that the file does not name
Subsystem of SRR9220471.asm1 (Gibbons-Lab/2021_microbiome_course_data), a genome-scale metabolic model of an organism or community that the file does not name. It holds 3 reactions and 2 genes.
The model file names no subsystems; reactions are grouped by the subsystem or pathway that their identifiers have in BiGG, VMH, KEGG or MetaCyc, so a group may be only a fragment of its pathway.

1. FUCpts
   L-fuculose [extracellular space] + Phosphoenolpyruvate [cytosol] -> L-Fuculose 1-phosphate [cytosol] + Pyruvate [cytosol]

2. GLCADpts
   Alpha D-glucose [extracellular space] + Phosphoenolpyruvate [cytosol] -> Alpha-D-glucose 6 phosphate [cytosol] + Pyruvate [cytosol]
   Genes: k141_19_405

3. D-sorbitol transport via PEP:Pyr PTS
   Phosphoenolpyruvate [cytosol] + D-Sorbitol [extracellular space] -> Pyruvate [cytosol] + D-Sorbitol 6-phosphate [cytosol]
   Genes: k141_19_201

Genes: k141_19_405, k141_19_201